Reactions with no subsystem in an organism or community that the file does not name
Subsystem of tullyi_gcf (tomstoten/bionetwork_project), a genome-scale metabolic model of an organism or community that the file does not name. It holds 121 reactions.

1. Fatty acid oxidation (double bonds on odd num. carbon), peroxisomal (rxn09464_c)
   8 NAD + 6 O2 + 8 CoA + Octadecynoyl-CoA + 8 H2O ⇌ 8 NADH + 9 Acetyl-CoA + 6 H2O2 + 9 H+  (cytosol)

2. Cofactor Pool (cofactor_rxn)
   0.005 BIOT + 0.005 PAN + 0.005 Pyridoxol + 0.005 Nicotinamide + 0.005 ABEE + 0.005 Riboflavin + 0.005 Thiamin + 0.005 Co2+ + 0.005 Mg + 0.005 Na+ + 0.005 Ca2+ + 0.005 Fe2+ + 0.005 Folate + 0.005 Mn2+ + 0.005 K+ + 0.005 Cl- + 0.005 Acetyl-CoA + 0.0005 CoA + 0.0005 FAD + 0.005 NAD + 0.005 NADH + 0.005 NADP + 0.005 NADPH + 0.005 ATP + 0.005 ADP + 0.5 Phosphate + 0.005 PPi + 0.005 GTP + 0.005 GDP → Cofactor Pool  (cytosol)

3. Biomass Reaction (biomass_GmNeg)
   0.4 Protein biosynthesis + 0.15 RNA transcription + 0.05 DNA replication + 0.05 Lipid + 0.2 Cofactor Pool + 20 H2O + 20 ATP → Biomass + 20 ADP + 20 Phosphate  (cytosol)

4. b-ketoacyl synthetase (n-C18:1) (rxn10030_c)
   15 NADPH + Acetyl-CoA + 22 H+ + 8 Malonyl-CoA ⇌ 7 H2O + 15 NADP + 9 CoA + 8 CO2 + octadecenoate  (cytosol)

5. (18:1) Desaturase (rxn33907_c), EC 1.14.99.-
   ocdca + NADH + O2 + H+ ⇌ octadecenoate + 2 H2O + NAD  (cytosol)

6. Episterol Ester Hydrolase, Yeast-Specific (Extracellular) (rxn39075_c)
   H2O + 0.01 episterol ester, yeast-specific ⇌ H+ + 0.02 Palmitate + 0.03 ocdca + 0.015 Myristic acid + 0.01 Episterol + 0.655 hexadecenoate + 0.01 hexacosanoate + 0.27 octadecenoate  (cytosol)

7. rxn11305 (rxn11305_c)
   Palmitate + ATP + 8 NAD + 8 CoA + 8 FAD → 8 NADH + PPi + AMP + 8 Acetyl-CoA + 8 H+ + 8 FADH2  (cytosol)

8. Fatty acid oxidation (double bond on odd num. carbon), peroxisomal (rxn09469_c)
   Hexadecenoyl-CoA + 7 H2O + 7 NAD + 6 O2 + 7 CoA ⇌ 7 NADH + 8 Acetyl-CoA + 6 H2O2 + 8 H+  (cytosol)

9. Fatty acid oxidation (double bond on odd num. carbon), peroxisomal (rxn09467_c)
   8 H2O + 8 NAD + 7 O2 + 8 CoA + Octadecenoyl-CoA ⇌ 8 NADH + 9 Acetyl-CoA + 7 H2O2 + 9 H+  (cytosol)

10. Lysophospholipase L1 (2-acylglycerophosphoglycerol, n-C18:0) (periplasm) (rxn08815_c), EC 3.1.1.5
   1-Acyl-sn-glycero-3-phosphoglycerol octadecanoyl + H2O ⇌ Glycerophosphoglycerol + H+ + ocdca  (cytosol)

11. Phospholipase A2 (phosphatidylglycerol, n-C18:0) (periplasm) (rxn09163_c), EC 3.1.1.4
   H2O + Phosphatidylglycerol dioctadecanoyl ⇌ H+ + ocdca + 1-Acyl-sn-glycero-3-phosphoglycerol octadecanoyl  (cytosol)

12. Lysophospholipase L1 (2-acylglycerophosphotidate, n-C14:0) (periplasm) (rxn08797_c), EC 3.1.1.5
   1-tetradecanoyl-sn-glycerol 3-phosphate + H2O ⇌ Myristic acid + H+ + Glycerol-3-phosphate  (cytosol)

13. Phosphatidylglycerol synthase (n-C16:0) (rxn09111_c), EC 2.7.8.5
   Glycerol-3-phosphate + CDP-1,2-dihexadecanoylglycerol ⇌ CMP + Phosphatidylglycerophosphate dihexadecanoyl  (cytosol)

14. Lipid composition (lipid_rxn)
   0.005 Phosphatidylglycerophosphate ditetradecanoyl + 0.005 Phosphatidylglycerophosphate dihexadecanoyl + 0.005 Phosphatidylglycerol dioctadecanoyl + 0.005 Diglucosyl-1,2 dipalmitoylglycerol + 0.005 Diglucosyl-1,2 dimyristoylglycerol + 0.005 Monoglucosyl-1,2 dipalmitoylglycerol + 0.005 Monoglucosyl-1,2 dimyristoylglycerol → Lipid  (cytosol)

15. Phosphatidylglycerol synthase (n-C14:0) (rxn09109_c), EC 2.7.8.5
   CDP-1,2-ditetradecanoylglycerol + Glycerol-3-phosphate ⇌ CMP + Phosphatidylglycerophosphate ditetradecanoyl  (cytosol)

16. glycerol 3-phosphate acyltransferase (glycerol 3-phosphate), yeast-specific (rxn09548_c)
   0.05 strcoa + 0.24 Octadecenoyl-CoA + Glycerol-3-phosphate + 0.27 Palmitoyl-CoA + 0.06 Lauroyl-CoA + 0.1 Myristoyl-CoA + 0.02 Decanoyl-CoA + 0.17 Hexadecenoyl-CoA + 0.09 Octadecynoyl-CoA ⇌ CoA + 0.01 1-Acyl-sn-glycerol 3-phosphate  (cytosol)

17. acyl-ACP:1-acyl-sn-glycerol-3-phosphate 2-O-acyltransferase (rxn14402_c), EC 2.3.1.51
   1-Acyl-sn-glycerol 3-phosphate + Acyl-[acyl-carrier protein] ⇌ 1,2-diacyl-sn-glycerol 3-phosphate + ACP  (cytosol)

18. PHCYT_BS (rxn05272_c), EC 2.7.7.41
   CTP + H+ + 0.01 1,2-diacyl-sn-glycerol 3-phosphate ⇌ PPi + 0.01 CDP-diacylglycerol  (cytosol)

19. phosphatidylinositol synthase, yeast-specific (rxn09536_c)
   L-Inositol + 0.01 CDP-diacylglycerol ⇌ CMP + 0.01 1-Phosphatidyl-myo-inositol  (cytosol)

20. CDP diacylglycerol inositon 3-phosphatidyltransferase (rxn10737_c)
   L-Inositol + CDP-1,2-dihexadecanoylglycerol ⇌ CMP + 1-Phosphatidyl-myo-inositol + H+  (cytosol)

21. phospholipase C (rxn10633_c)
   H2O + 1-Phosphatidyl-myo-inositol ⇌ Inositol 1-phosphate + 1,2-Diacyl-sn-glycerol dihexadecanoyl + H+  (cytosol)

22. diacylglycerol kinase (n-C16:0) (rxn08297_c), EC 2.7.1.107
   ATP + 1,2-Diacyl-sn-glycerol dihexadecanoyl ⇌ ADP + 1,2-dihexadecanoyl-sn-glycerol 3-phosphate  (cytosol)

23. palmitoyl-1-acylglycerol-3-phosphate O-acyltransferase (rxn10211_c), EC 2.3.1.51
   Palmitoyl-CoA + 1-hexadecanoyl-sn-glycerol 3-phosphate ⇌ 1,2-dihexadecanoyl-sn-glycerol 3-phosphate + CoA  (cytosol)

24. palmitoyl-UDP-glucosyltransferase (monoglucosyl) (rxn10280_c)
   UDP-glucose + 1,2-Diacyl-sn-glycerol dihexadecanoyl ⇌ UDP + Monoglucosyl-1,2 dipalmitoylglycerol  (cytosol)

25. palmitoyl-UDP-glucosyltransferase (diglucosyl) (rxn10271_c)
   UDP-glucose + Monoglucosyl-1,2 dipalmitoylglycerol ⇌ UDP + Diglucosyl-1,2 dipalmitoylglycerol  (cytosol)

26. acyl carrier protein phosphodiesterase (rxn11197_c)
   ACP + H2O ⇌ Phosphopantetheine  (cytosol)

27. ATP:pantothenate 4'-phosphotransferase (rxn02162_c), EC 2.7.1.33
   ADP + Phosphopantetheine → ATP + PAN  (cytosol)

28. rxn43204_c
   ATP + L-Threonine + ACP ⇌ PPi + AMP  (cytosol)

29. acyl-ACP:sn-glycerol-3-phosphate 1-O-acyltransferase (rxn14401_c), EC 2.3.1.15
   Glycerol-3-phosphate + Acyl-[acyl-carrier protein] ⇌ 1-Acyl-sn-glycerol 3-phosphate + ACP  (cytosol)

30. sn-glycerol-3-phosphate:NADP+ 1-oxidoreductase (rxn00613_c), EC 1.1.1.177
   NADP + Glycerol-3-phosphate ⇌ Glyceraldehyde3-phosphate + NADPH + H+  (cytosol)

31. Glycerol-3-Phosphate: Acyl-Coa Acyltransferase (16:0) (rxn10202_c), EC 2.3.1.15
   H+ + Glycerol-3-phosphate + Palmitoyl-CoA ⇌ CoA + 1-hexadecanoyl-sn-glycerol 3-phosphate  (cytosol)

32. myristoyl-glycerol-3-phosphate O-acyltransferase (rxn10203_c), EC 2.3.1.15
   Glycerol-3-phosphate + Myristoyl-CoA ⇌ CoA + 1-tetradecanoyl-sn-glycerol 3-phosphate  (cytosol)

33. Phospholipase A2 (phosphatidate, n-C14:0) (periplasm) (rxn09145_c), EC 3.1.1.4
   H2O + 1,2-ditetradecanoyl-sn-glycerol 3-phosphate ⇌ 2 H+ + Myristic acid + 1-tetradecanoyl-sn-glycerol 3-phosphate  (cytosol)

34. fatty acid synthase (n-C16:1) (rxn10665_c)
   3 NADPH + O2 + 4 H+ + Malonyl-CoA + Myristic acid ⇌ hexadecenoate + 3 H2O + 3 NADP + CoA + CO2  (cytosol)

35. cytochrome P450 lanosterol 14-alpha-demethylase (NAD) (rxn13341_c)
   Lanosterol + 3 NADH + 3 O2 + 2 H+ ⇌ Formate + 4,4-dimethylcholesta-8,14,24-trienol + 4 H2O + 3 NAD  (cytosol)

36. Cytochrome P450 51 (rxn12907_c)
   NADPH + O2 + Lanosterol ⇌ NADP + 4,4-dimethylcholesta-8,14,24-trienol  (cytosol)

37. Valine:(S)-3-methyl-2-oxopentanoate aminotransferase (rxn01577_c), EC 2.6.1.32
   L-Valine + 3MOP ⇌ 3-Methyl-2-oxobutanoate + L-Isoleucine  (cytosol)

38. Aminotransferase (rxn11347_c)
   L-Methionine + 3MOP ⇌ 4-methylthio 2-oxobutyrate + L-Isoleucine  (cytosol)

39. Protein biosynthesis (protein_rxn)
   0.05 L-Histidine + 0.05 L-Tryptophan + 0.5 L-Alanine + 0.25 L-Arginine + 0.5 L-Asparagine + 0.5 L-Aspartate + 0.05 L-Cysteine + 0.25 L-Glutamine + 0.5 L-Glutamate + 0.5 Glycine + 0.5 L-Isoleucine + 0.5 L-Leucine + 0.5 L-Lysine + 0.25 L-Methionine + 0.5 L-Phenylalanine + 0.25 L-Proline + 0.5 L-Serine + 0.5 L-Threonine + 0.25 L-Tyrosine + 0.5 L-Valine + H2O + 20 ATP → Protein biosynthesis + 20 ADP + 20 Phosphate  (cytosol)

40. Protein synthesis (B. subtilis) (rxn05296_c)
   0.4928 L-Glutamate + 0.7723 Glycine + 0.5051 L-Alanine + 0.6114 L-Lysine + 0.2801 L-Aspartate + 0.3653 L-Arginine + 0.4928 L-Glutamine + 0.4091 L-Serine + 0.2145 L-Methionine + 0.1028 L-Tryptophan + 0.3329 L-Phenylalanine + 0.2097 L-Tyrosine + 0.1073 L-Cysteine + 0.6555 L-Leucine + 0.1546 L-Histidine + 0.3041 L-Proline + 0.2801 L-Asparagine + 0.5807 L-Valine + 0.3526 L-Threonine + 0.5107 L-Isoleucine ⇌ Protein  (cytosol)

41. rxn05787 (rxn05787_c)
   Protein ⇌ L-Glutamyl-tRNA-Glu  (cytosol)

42. Glutamyl-tRNA synthetase, mitochondrial (rxn13032_c)
   ATP + L-Glutamate ⇌ PPi + AMP + L-Glutamyl-tRNA-Glu  (cytosol)

43. Ubiquitin Thiolesterase Otubain-Like Protein (rxn06646_c), EC 3.4.-.-
   N6,N6,N6-Trimethyl-L-lysine + Protein ⇌ Protein N6,N6,N6-trimethyl-L-lysine + H2O  (cytosol)

44. 2-keto-4-methylthiobutyrate transamination (rxn09950_c)
   L-Aspartate + 4-methylthio 2-oxobutyrate ⇌ Oxaloacetate + L-Methionine  (cytosol)

45. aminopeptidase (met-ala) (rxn30247_c)
   L-met-L-ala + H2O ⇌ L-Methionine + L-Alanine  (cytosol)

46. Ornithine Ketoacid Aminotransferase (rxn38907_c), EC 2.6.1.13
   Pyruvate + Ornithine ⇌ L-Alanine + L-Glutamate5-semialdehyde  (cytosol)

47. rxn45871_c
   ADP + Phosphate + L-Glutamate5-semialdehyde → ATP + NADPH + L-Glutamate + H+  (cytosol)

48. Ornithine Ketoacid Aminotransferase (rxn38908_c), EC 2.6.1.13
   p-hydroxyphenylpyruvate + Ornithine ⇌ L-Tyrosine + L-Glutamate5-semialdehyde  (cytosol)

49. Aminotransferase (rxn11204_c)
   L-Tryptophan + 4-methylthio 2-oxobutyrate → L-Methionine + p-hydroxyphenylpyruvate  (cytosol)

50. Succinate--CoA Ligase (GDP Forming) (rxn33855_c), EC 6.2.1.4
   Succinyl-CoA + GDP → Succinate + CoA + GTP  (cytosol)

51. protoporphyrinogen oxidase (anaerobic) (rxn09180_c), EC 1.3.3.4
   3 Fumarate + ProtoporphyrinogenIX ⇌ 3 Succinate + Protoporphyrin  (cytosol)

52. protoporphyrinogen oxidase anaerobic (rxn13893_c)
   ProtoporphyrinogenIX ⇌ 6 H+ + Protoporphyrin  (cytosol)

53. Protoporphyrinogen oxidase (rxn28460_c), EC 1.3.3.4
   3 O2 + 6 H+ + ProtoporphyrinogenIX ⇌ 6 H2O + Protoporphyrin  (cytosol)

54. myristoyl-UDP-glucosyltransferase (monoglucosyl) (rxn10281_c)
   UDP-glucose + 1,2-Diacyl-sn-glycerol ditetradecanoyl ⇌ UDP + Monoglucosyl-1,2 dimyristoylglycerol  (cytosol)

55. myristoyl-UDP-glucosyltransferase (diglucosyl) (rxn10272_c)
   UDP-glucose + Monoglucosyl-1,2 dimyristoylglycerol ⇌ UDP + Diglucosyl-1,2 dimyristoylglycerol  (cytosol)

56. flavin:NAD+ oxidoreductase (rxn16505_c), EC 1.5.1.36
   Red-NADPH-Hemoprotein-Reductases + NAD ⇌ Flavin + NADH + 2 H+  (cytosol)

57. Imidazoleglycerol-phosphate dehydratase (rxn30136_c)
   episterol ester, yeast-specific ⇌ imidazole acetol-phosphate + H2O  (cytosol)

58. acyl-CoA:malonyl-CoA C-acyltransferase (decarboxylating, oxoacyl- (rxn05017_c), EC 2.3.1.161
   Dihydromonacolin L → 11 NADPH + S-Adenosyl-L-methionine + Acetyl-CoA + 10 H+ + 8 Malonyl-CoA  (cytosol)

59. Glycine/Sarcosine/Dimethylglycine N-Methyltransferase (rxn23650_c), EC 2.1.1.162
   3 S-Adenosyl-L-methionine + Glycine ⇌ 3 S-Adenosyl-homocysteine + BET + 3 H+  (cytosol)

60. biotin-synthase--ala-L-producing (rxn13428_c)
   2 S-Adenosyl-L-methionine + L-Cysteine + Dethiobiotin → L-Alanine + 2 L-Methionine + BIOT + 2 Deoxyadenosine  (cytosol)

61. fatty-acyl-CoA synthase (n-C14:0CoA) (rxn09435_c)
   2 NADPH + Malonyl-CoA + Lauroyl-CoA + 3 H+ → 2 NADP + CO2 + Myristoyl-CoA + H2O + CoA  (cytosol)

62. fatty-acyl-CoA synthase (n-C12:0CoA) (rxn09438_c)
   Decanoyl-CoA + 2 NADPH + 3 H+ + Malonyl-CoA → H2O + 2 NADP + CoA + CO2 + Lauroyl-CoA  (cytosol)

63. rxn04343 (rxn04343_c)
   Isobutyryl-CoA + 5 Methylmalonyl-CoA + 7 Malonyl-CoA ⇌ 6,8a-Seco-6,8a-deoxy-5-oxoavermectin ''2b'' aglycone + 13 CoA + 12 CO2  (cytosol)

64. UDP-glucosyltransferase (monoglucosyl) (rxn12667_c)
   UDP-glucose + 1,2-Diacyl-sn-glycerol ⇌ m12dg_BS + UDP + H+  (cytosol)

65. UDP-glucosyltransferase (diglucosyl) (rxn12668_c)
   UDP-glucose + m12dg_BS ⇌ UDP + H+ + d12dg_BS  (cytosol)

66. UDP-glucosyltransferase (triglucosyl) (rxn12669_c)
   d12dg_BS + UDP-glucose ⇌ t12dg_BS + UDP + H+  (cytosol)

67. UGT2_BS (rxn05284_c)
   3 UDP-glucose + 0.01 1,2-Diacyl-sn-glycerol ⇌ 0.01 t12dg_BS + 3 UDP + 3 H+  (cytosol)

68. diacylglycerol kinase (n-C14:0) (rxn08295_c), EC 2.7.1.107
   ATP + 1,2-Diacyl-sn-glycerol ditetradecanoyl ⇌ 1,2-ditetradecanoyl-sn-glycerol 3-phosphate + ADP  (cytosol)

69. CDP-Diacylglycerol pyrophostatase (n-C14:0) (rxn08200_c), EC 3.6.1.26
   CDP-1,2-ditetradecanoylglycerol + H2O ⇌ CMP + H+ + 1,2-ditetradecanoyl-sn-glycerol 3-phosphate  (cytosol)

70. Sodium Pump (rxn18910_c), EC 3.6.3.9, 7.2.2.l
   H2O [extracellular] + 3 Na+ [extracellular] + ATP [cytosol] + 2 K+ [extracellular] ⇌ ADP [cytosol] + Phosphate [cytosol] + H+ [cytosol] + 2 K+ [cytosol] + 3 Na+ [cytosol]

71. rxn00349 (rxn00349_c)
   L-Aspartate ⇌ alpha-Amino acid  (cytosol)

72. rxn04467 (rxn04467_c)
   Glycine ⇌ H+ + alpha-Amino acid  (cytosol)

73. rxn41180_c, EC 2.7.4.M1
   GDP → dGMP + GTP  (cytosol)

74. DNA biosynthesis (rxn11296_c)
   337.2 ATP + 17.7 dCMP + 32.3 dAMP + 17.7 dGMP + 32.3 dTMP ⇌ 100 DNA + 337.2 ADP + 337.2 Phosphate  (cytosol)

75. DNA synthesis (rxn05294_c)
   0.884 dATP + 0.6692 dGTP + 0.6684 dCTP + 0.8807 TTP ⇌ DNA + 3.1023 PPi  (cytosol)

76. Urea Amidohydrolase (rxn31388_c)
   2 H2O + 2 Urea → 2 CO2 + 3 NH3  (cytosol)

77. Biotin synthase (rxn12868_c)
   Dethiobiotin + H2O + ATP + 2 NAD + H2S → 2 NADH + PPi + AMP + 3 H+ + BIOT  (cytosol)

78. R02818 (rxn15366_c)
   L-Cysteine → L-Serine  (cytosol)

79. rxn44853_c
   2 H2O + TTP → dTMP + 2 Phosphate + 3 H+  (cytosol)

80. aminopeptidase (gly-asn) (rxn30245_c)
   gly-L-asn + H2O ⇌ L-Asparagine + Glycine  (cytosol)

81. rxn11546 (rxn11546_c)
   Glycine ⇌ HCN + CO2 + 4 H+  (cytosol)

82. Hydrogen selenide:NADP+ oxidoreductase (rxn06418_c), EC 1.8.1.2
   Selenide + 3 H2O + 3 NADPH ⇌ Selenite + 3 NADP + 10 H+  (cytosol)

83. Hydrogen selenide:NADP+ oxidoreductase (rxn02570_c), EC 1.8.1.2
   3 H2O + 4 NADP + Selenide ⇌ Selenite + 4 NADPH + 3 H+  (cytosol)

84. DNA replication (dna_rxn)
   0.5 dCTP + 0.5 dGTP + dATP + TTP + 4 ATP + H2O → DNA replication + 4 ADP + 4 Phosphate + PPi  (cytosol)

85. RXN-2946 (rxn30813_c)
   L-Aspartate + Indoleacetate ⇌ H2O + (2S)-2-[2-(1H-indol-3-yl)acetamido]butanedioate  (cytosol)

86. Minor Teichoic Acid Synthesis (N=30) (rxn05263_c)
   30 UDP-N-acetyl-D-galactosamine + 30 H2O + 30 UDP-glucose ⇌ tcam + 30 UMP + 30 UDP + 60 H+  (cytosol)

87. TECA4S (rxn10197_c)
   H2O + 30 UDP-glucose + 30 UDP-N-acetyl-D-galactosamine ⇌ 30 UDP + 30 H+ + 30 UMP + tcam  (cytosol)

88. rxn41564_c
   Phosphate + Phosphoenolpyruvate + H+ ⇌ PPi + Pyruvate  (cytosol)

89. 4-Aminobenzoate Hydroxylase (rxn18920_c), EC 1.14.13.27
   O2 + 2 H+ + ABEE + NADH-P-OR-NOP ⇌ H2O + CO2 + p-Aminophenol + NAD(P)+  (cytosol)

90. Nitric Oxide,Nad(P)H:Oxygen Oxidoreductase (rxn20769_c), EC 1.14.12.17
   NADH-P-OR-NOP + 2 O2 + 2 NO ⇌ NAD(P)+ + H+ + 2 Nitrate  (cytosol)

91. Nitrite:Nitrite Oxidoreductase (rxn16597_c), EC 1.7.6.1
   3 Nitrite ⇌ H2O + H+ + Nitrate + 2 NO  (cytosol)

92. nitric oxide, NADPH2:oxygen oxidoreductase (rxn03991_c), EC 1.14.12.17
   2 NO + NADPH + 2 O2 → 2 Nitrate + NADP + H+  (cytosol)

93. rxn40643_c, EC 1.14.14.47
   3 Reduced-flavodoxins + 4 O2 + 2 L-Arginine + 4 H+ ⇌ 2 Citrulline + 3 Oxidized-flavodoxins + 4 H2O + 2 NO  (cytosol)

94. argininosuccinate synthase (rxn29991_c), EC 6.3.4.5
   ATP + L-Aspartate + Citrulline ⇌ N(omega)-(L-Arginino)succinate + PPi + AMP + 2 H+  (cytosol)

95. argininosuccinate lyase (rxn29990_c), EC 4.3.2.1
   N(omega)-(L-Arginino)succinate ⇌ L-Arginine + Fumarate  (cytosol)

96. Nitric-oxide:(acceptor) oxidoreductase (rxn05795_c), EC 1.7.2.1
   A + 2 H2O + 2 NO ⇌ AH2 + 2 Nitrite  (cytosol)

97. RXN-1161 (rxn28196_c), EC 1.7.7.-
   Nitrite + 6 Reduced-ferredoxins ⇌ NH3 + 6 Oxidized-ferredoxins + H2O  (cytosol)

98. SULFITE-REDUCTASE-(FERREDOXIN)-RXN (rxn31085_c)
   H2S + 6 Oxidized-ferredoxins ⇌ Sulfite + 6 Reduced-ferredoxins  (cytosol)

99. rxn41598_c, EC 1.18.6.2
   40 H2O + 40 ATP + N2 + 12 Reduced-ferredoxins ⇌ 40 ADP + 40 Phosphate + 2 NH3 + 26 H+ + 3 H2 + 12 Oxidized-ferredoxins  (cytosol)

100. Hydrogen:quinone oxidoreductase (rxn06288_c), EC 1.12.5.1
   mql7 + H2 ⇌ Menaquinol  (cytosol)

101. hydrogen:NAD+, ferredoxin oxidoreductase (rxn16350_c), EC 1.12.1.4
   2 Oxidizedferredoxin + NAD + 2 H2 ⇌ 2 Reducedferredoxin + NADH + 3 H+  (cytosol)

102. Ferredoxin Nadp Oxidoreductase (rxn31414_c)
   5 NADP + 5 H+ + 3 Reducedferredoxin ⇌ 5 NADPH + 3 Oxidizedferredoxin  (cytosol)

103. adenylate kinase (d form) (rxn10427_c)
   H+ + dATP + dAMP ⇌ 2 dADP  (cytosol)

104. rxn07060 (rxn07060_c), EC 3.2.1.110
   H2O → L-Serine  (cytosol)

105. rxn12071 (rxn12071_c)
   Cadaverine ⇌ Lupanine  (cytosol)

106. RNA transcription (rna_rxn)
   0.5 CTP + 0.5 UTP + 2 ATP + 0.5 GTP + H2O → RNA transcription + 2 ADP + 2 Phosphate + PPi  (cytosol)

107. stearoyl-1-acylglycerol-3-phosphate O-acyltransferase (rxn10213_c), EC 2.3.1.51
   H+ + strcoa + 1-octadecanoyl-sn-glycerol 3-phosphate ⇌ CoA + 1,2-dioctadecanoyl-sn-glycerol 3-phosphate  (cytosol)

108. cardiolipin hydrolase (periplasm, n-C18:0) (rxn08224_c)
   cardiolipin tetraoctadecanoyl + H2O ⇌ 1,2-dioctadecanoyl-sn-glycerol 3-phosphate + Phosphatidylglycerol dioctadecanoyl  (cytosol)

109. cardiolipin synthase (periplasmic, n-C18:0) (rxn08231_c)
   2 Phosphatidylglycerol dioctadecanoyl ⇌ Glycerol + cardiolipin tetraoctadecanoyl  (cytosol)

110. Ferrocytochrome C Oxygen Oxidoreductase (rxn31385_c)
   3 O2 + 12 H+ + 4 Cytochrome c2+ ⇌ 6 H2O + 4 Cytochrome c3+  (cytosol)

111. Quinone Reductase (rxn05747_c), EC 1.6.5.2, 1.6.5.3
   NADH + H+ + Menaquinone 7 ⇌ NAD + mql7  (cytosol)

112. rxn42761_c
   2 H2O + dCTP → dCMP + 2 Phosphate + 3 H+  (cytosol)

113. thiamin diphosphatase, extracellular (rxn09632_c)
   2 H2O + TPP → 2 Phosphate + 2 H+ + Thiamin  (cytosol)

114. rxn47591_c
   NAD ⇌ Nicotinamide + N1-(beta-D-ribosyl)adenosine 5'(P1),5''(P2)-cyclic diphosphate  (cytosol)

115. rxn47816_c
   N1-(beta-D-ribosyl)adenosine 5'(P1),5''(P2)-cyclic diphosphate + H2O ⇌ Phosphoribosyl-AMP + 3 H+  (cytosol)

116. JM_Cre_739 (rxn34162_c)
   ⇌ ADP + GTP  (cytosol)

117. Maltodextrin glucosidase (dextrin) (rxn09989_c)
   5 H2O + Dextrin ⇌ 6 D-Glucose  (cytosol)

118. rxn45360_c
   Dichloroacetate + H2O ⇌ Glyoxalate + 2 H+ + 2 Cl-  (cytosol)

119. rxn47850_c
   Cl- + Oxidized glutathione + Quinol + H+ ⇌ 2 GSH  (cytosol)

120. citrate:N6-acetyl-N6-hydroxy-L-lysine ligase (ADP-forming) (rxn03028_c), EC 6.3.2.27
   Aerobactin + 4 ADP → Citrate + 2 N6-Acetyl-N6-hydroxylysine + 2 H2O + 4 ATP  (cytosol)

121. citrate:N6-acetyl-N6-hydroxy-L-lysine ligase (ADP-forming) (rxn06661_c), EC 6.3.2.27
   2 H2O + 4 ATP + Citrate + 2 N6-Acetyl-N6-hydroxylysine → 4 ADP + 4 Phosphate + 4 H+ + Aerobactin  (cytosol)